Path2Models BMID000000140931: C5-Branched dibasic acid metabolism
Organism: Elusimicrobium minutum (strain Pei191)
1 reaction and 1 gene.
The model assigns no subsystems; reactions are grouped by the KEGG pathway of their KEGG reaction, so a group may be only a fragment of its pathway. Arrows are two-way because the pipeline did not curate directions.

- H(+) + 2 pyruvate <=> CO(2) + 2-acetyllactate in the intracellular. pyruvate:pyruvate acetaldehydetransferase (decarboxylating) (EC 2.2.1.6, 4.1.3.18), encoded by MetaCyc_GHM0_1142_MONOMER.